Glycine, serine and threonine metabolism in Apilactobacillus kunkeei EFB6
Subsystem of Lactobacillus kunkeei EFB6 (Tjmoutinho/Lactobacillus), a genome-scale metabolic model of Apilactobacillus kunkeei EFB6. It holds 14 reactions and 16 genes.
The model file names no subsystems; reactions are grouped by the subsystem or pathway that their identifiers have in BiGG, VMH, KEGG or MetaCyc, so a group may be only a fragment of its pathway.

1. ATP:L-aspartate 4-phosphotransferase (rxn00337_c), EC 2.7.2.4
   ATP + L-Aspartate ⇌ ADP + 4-Phospho-L-aspartate  (cytosol)
   Genes: 1419324_._3_._peg_._1240

2. L-Aspartate-4-semialdehyde:NADP+ oxidoreductase (phosphorylating) (rxn01643_c), EC 1.2.1.11
   NADPH + H+ + 4-Phospho-L-aspartate → NADP + Phosphate + L-Aspartate4-semialdehyde  (cytosol)
   Genes: 1419324_._3_._peg_._1233 or 1419324_._3_._peg_._1233

3. L-Homoserine:NAD+ oxidoreductase (rxn01301_c), EC 1.1.1.3
   NAD + L-Homoserine ⇌ NADH + H+ + L-Aspartate4-semialdehyde  (cytosol)
   Genes: (1419324_._3_._peg_._1074 or 1419324_._3_._peg_._150) or (1419324_._3_._peg_._1074 or 1419324_._3_._peg_._150)

4. L-Homoserine:NADP+ oxidoreductase (rxn01302_c), EC 1.1.1.3
   NADP + L-Homoserine ⇌ NADPH + H+ + L-Aspartate4-semialdehyde  (cytosol)
   Genes: (1419324_._3_._peg_._1074 or 1419324_._3_._peg_._150) or (1419324_._3_._peg_._1074 or 1419324_._3_._peg_._150)

5. ATP:L-homoserine O-phosphotransferase (rxn01300_c), EC 2.7.1.39
   ATP + L-Homoserine ⇌ ADP + H+ + O-Phospho-L-homoserine  (cytosol)
   Genes: 1419324_._3_._peg_._1072

6. O-phospho-L-homoserine phosphate-lyase (adding water;L-threonine-forming) (rxn01069_c), EC 4.2.3.1, 4.2.99.2
   H2O + O-Phospho-L-homoserine → Phosphate + L-Threonine  (cytosol)
   Genes: 1419324_._3_._peg_._1073

7. rxn12191 (rxn12191_c), EC 1.1.1.-, 1.1.1.1
   NADP + Choline ⇌ NADPH + H+ + Betaine aldehyde  (cytosol)
   Genes: 1419324_._3_._peg_._1186 or 1419324_._3_._peg_._1200 or 1419324_._3_._peg_._452

8. choline dehydrogenase (rxn10770_c), EC 1.1.1.1
   NAD + Choline ⇌ NADH + H+ + Betaine aldehyde  (cytosol)
   Genes: 1419324_._3_._peg_._1186 or 1419324_._3_._peg_._1200 or 1419324_._3_._peg_._452

9. 3-Phospho-D-glycerate:NAD+ 2-oxidoreductase (rxn01101_c), EC 1.1.1.95
   NAD + 3-Phosphoglycerate ⇌ NADH + H+ + 3-Phosphonooxypyruvate  (cytosol)
   Genes: 1419324_._3_._peg_._1021 or 1419324_._3_._peg_._468

10. 3-Phosphoserine:2-oxoglutarate aminotransferase (rxn02914_c), EC 2.6.1.52
   2-Oxoglutarate + phosphoserine ⇌ L-Glutamate + 3-Phosphonooxypyruvate  (cytosol)
   Genes: 1419324_._3_._peg_._1022

11. (R)-1-Aminopropan-2-ol:NAD+ oxidoreductase (rxn02667_c), EC 1.1.1.75
   NAD + 1-Aminopropan-2-ol → NADH + H+ + Aminoacetone  (cytosol)

12. Aminoacetone:oxygen oxidoreductase(deaminating)(flavin-containing) (rxn01833_c), EC 1.4.3.21, 1.4.3.4
   H2O + O2 + Aminoacetone → NH3 + H2O2 + 2-Oxopropanal  (cytosol)

13. 5,10-Methylenetetrahydrofolate:glycine hydroxymethyltransferase (rxn00692_c), EC 2.1.2.1
   H2O + Glycine + 5-10-Methylenetetrahydrofolate ⇌ L-Serine + Tetrahydrofolate  (cytosol)
   Genes: 1419324_._3_._peg_._1102 or 1419324_._3_._peg_._402 or 1419324_._3_._peg_._936

14. S-aminomethyldihydrolipoylprotein:(6S)-tetrahydrofolate aminomethyltransferase (ammonia-forming) (rxn06600_c), EC 2.1.2.10
   Tetrahydrofolate + S-Aminomethyldihydrolipoylprotein → NH3 + 5-10-Methylenetetrahydrofolate + Dihydrolipolprotein  (cytosol)
   Genes: 1419324_._3_._peg_._967

Genes: 1419324_._3_._peg_._1240, 1419324_._3_._peg_._1102, 1419324_._3_._peg_._402, 1419324_._3_._peg_._936, 1419324_._3_._peg_._1074, 1419324_._3_._peg_._150, 1419324_._3_._peg_._1233, 1419324_._3_._peg_._1072, 1419324_._3_._peg_._1186, 1419324_._3_._peg_._1200, 1419324_._3_._peg_._452, 1419324_._3_._peg_._1073, 1419324_._3_._peg_._1021, 1419324_._3_._peg_._468, 1419324_._3_._peg_._967, 1419324_._3_._peg_._1022